Terpenoid backbone biosynthesis in Acetobacter pasteurianus IFO 3283-01
Subsystem of KBase model GCF_000010825.1, a genome-scale metabolic model of Acetobacter pasteurianus IFO 3283-01. It holds 12 reactions and 6 genes.
The model file names no subsystems; reactions are grouped by the subsystem or pathway that their identifiers have in BiGG, VMH, KEGG or MetaCyc, so a group may be only a fragment of its pathway.

1. dimethyallyl diphosphate:NADP+ oxidoreductase, EC 1.17.1.2
   NADPH + H+ + 1-Hydroxy-2-methyl-2-butenyl 4-diphosphate => H2O + NADP + DMAPP  (cytosol)
   Genes: APA01_RS10045
   KEGG R07219

2. Dimethylallyl-diphosphate:isopentenyl-diphosphate, EC 2.5.1.1
   Isopentenyldiphosphate + DMAPP => PPi + H+ + Geranyldiphosphate  (cytosol)
   Genes: APA01_RS07550
   KEGG R01658

3. Geranyl-diphosphate:isopentenyl-diphosphate geranyltrans-transferase, EC 2.5.1.10
   Isopentenyldiphosphate + Geranyldiphosphate => PPi + H+ + Farnesyldiphosphate  (cytosol)
   Genes: APA01_RS07550
   KEGG R02003

4. Undecaprenyl diphosphate synthase, EC 2.5.1.31
   8 Isopentenyldiphosphate + Farnesyldiphosphate <=> 8 PPi + 8 H+ + Bactoprenyl diphosphate  (cytosol)
   Genes: APA01_RS03300

5. (2E,6E)-farnesyl-diphosphate:isopentenyl-diphosphate farnesyltranstransferase (adding 3 isopentenyl units), EC 2.5.1.83
   3 Isopentenyldiphosphate + Farnesyldiphosphate => 3 PPi + 3 H+ + all-trans-Hexaprenyl diphosphate  (cytosol)
   KEGG R09245

6. 1-Deoxy-D-xylulose-5-phosphate isomeroreductase, EC 1.1.1.267
   NADP + 2-C-methyl-D-erythritol4-phosphate <=> NADPH + H+ + 1-deoxy-D-xylulose5-phosphate  (cytosol)
   Genes: APA01_RS03310
   KEGG R05688

7. 1-hydroxy-2-methyl-2-(E)-butenyl 4-diphosphate reductase (dmpp), EC 1.17.1.2
   NADH + H+ + 1-Hydroxy-2-methyl-2-butenyl 4-diphosphate => H2O + NAD + DMAPP  (cytosol)
   Genes: APA01_RS10045
   KEGG R08210

8. isopentenyl-diphosphate:NAD+ oxidoreductase, EC 1.17.1.2
   NADH + H+ + 1-Hydroxy-2-methyl-2-butenyl 4-diphosphate => H2O + NAD + Isopentenyldiphosphate  (cytosol)
   Genes: APA01_RS10045
   KEGG R08209

9. CTP: 2-C-Methyl-D-erythritol 4-phosphate cytidylyltransferase, EC 2.7.7.60
   CTP + 2-C-methyl-D-erythritol4-phosphate <=> PPi + 4--cytidine5-diphospho-2-C-methyl-D-erythritol  (cytosol)
   Genes: APA01_RS08880
   KEGG R05633

10. ATP:4-(Cytidine 5'-diphospho)-2-C-methyl-D-erythritol 2-phosphotransferase, EC 2.7.1.148
   ATP + 4--cytidine5-diphospho-2-C-methyl-D-erythritol <=> ADP + H+ + 2-phospho-4--cytidine5-diphospho-2-C-methyl-D-erythritol  (cytosol)
   Genes: APA01_RS02025
   KEGG R05634

11. 2-Phospho-4-(cytidine 5'-diphospho)-2-C-methyl-D-erythritol CMP-lyase (cyclizing), EC 4.6.1.12
   2-phospho-4--cytidine5-diphospho-2-C-methyl-D-erythritol <=> CMP + 2-C-methyl-D-erythritol2-4-cyclodiphosphate  (cytosol)
   Genes: APA01_RS08880
   KEGG R05637

12. isopentenyl-diphosphate:NAD(P)+ oxidoreductase, EC 1.17.1.2
   NADPH + H+ + 1-Hydroxy-2-methyl-2-butenyl 4-diphosphate => H2O + NADP + Isopentenyldiphosphate  (cytosol)
   Genes: APA01_RS10045
   KEGG R05884